oxygenic photosynthesis in an organism or community that the file does not name
Subsystem of TobliquusAS611_SEED_model (emilpaulitz/PCM), a genome-scale metabolic model of an organism or community that the file does not name. It holds 5 reactions.
The model file names no subsystems; reactions are grouped by the subsystem or pathway that their identifiers have in BiGG, VMH, KEGG or MetaCyc, so a group may be only a fragment of its pathway.

- NADP + H+ + 2 Reduced-ferredoxins → NADPH + 2 Oxidized-ferredoxins in the cytosol_0. TPNH ferredoxin reductase (EC 1.18.1.2), encoded by unknown gene.
- NADP + H+ + 2 Reduced-ferredoxins → NADPH + 2 Oxidized-ferredoxins in the stroma_0. TPNH ferredoxin reductase d0 (EC 1.18.1.2), encoded by unknown gene.
- 2 Oxidized-Plastocyanins + (all-E)-2,3-dimethyl-5-(3,7,11,15,19,23,27,31,35-nonamethyl-2,6,10,14,18,22,26,30,34-hexatricontanonaenyl)-1,4-benzenediol → 2 H+ in the cytosol_0. plastoquinol plastocyanin reductase (EC 1.10.9.1, 1.10.99.1), encoded by unknown gene.
- 2 Oxidized-Plastocyanins + (all-E)-2,3-dimethyl-5-(3,7,11,15,19,23,27,31,35-nonamethyl-2,6,10,14,18,22,26,30,34-hexatricontanonaenyl)-1,4-benzenediol → 2 H+ + (all-E)-2,3-dimethyl-5-(3,7,11,15,19,23,27,31,35-nonamethyl-2,6,10,14,18,22,26,30,34-hexatricontanonaenyl)-2,5-cyclohexadiene-1-4-dione + 2 Plastocyanin-Reduced in the stroma_0. plastoquinol plastocyanin reductase d0 (EC 1.10.9.1, 1.10.99.1), encoded by unknown gene.
- 2 H2O + 4 hn + 2 (all-E)-2,3-dimethyl-5-(3,7,11,15,19,23,27,31,35-nonamethyl-2,6,10,14,18,22,26,30,34-hexatricontanonaenyl)-2,5-cyclohexadiene-1-4-dione → O2 + 2 (all-E)-2,3-dimethyl-5-(3,7,11,15,19,23,27,31,35-nonamethyl-2,6,10,14,18,22,26,30,34-hexatricontanonaenyl)-1,4-benzenediol in the stroma_0. H2O:plastoquinone reductase (light-dependent) (EC 1.10.3.9), encoded by unknown gene.